Secondary Metabolites: Cysteine Biosynthesis from Serine (SMP0466964)

Organism: Prevotella nanceiensis DSM 19126 = JCM 15639
Category: Metabolite Pathway / Metabolic
Propagated by homology from SMP0000993

Summary:
The pathway starts with a 3-phosphoglyceric acid interacting with an NAD driven D-3-phosphoglycerate dehydrogenase / α-ketoglutarate reductase resulting in an NADH, a hydrogen ion and a phosphohydroxypyruvic acid. This compound then interacts with an L-glutamic acid through a 3-phosphoserine aminotransferase / phosphohydroxythreonine aminotransferase resulting in a oxoglutaric acid and a DL-D-phosphoserine. The latter compound then interacts with a water molecule through a phosphoserine phosphatase resulting in a phosphate and an L-serine. The L-serine interacts with an acetyl-coa through a serine acetyltransferase resulting in a release of a Coenzyme A and a O-Acetylserine. The O-acetylserine then interacts with a hydrogen sulfide through a O-acetylserine sulfhydrylase A resulting in an acetic acid, a hydrogen ion and an L-cysteine